# Monobactam biosynthesis - Cycloclasticus sp. PY97N
KEGG pathway cyy00261
Organism: Cycloclasticus sp. PY97N (Prokaryotes > Bacteria > other Gammaproteobacteria > Cycloclasticus)
Genes are placed on KEGG's reference pathway by orthology. The organism may not use every step.
Only part of this genome's gene assignments is listed here.
Class: Metabolism > Biosynthesis of other secondary metabolites

Monobactams are beta-lactam antibiotics containing a monocyclic beta-lactam nucleus, which is structurally different from penicillin and cephalosporin core structures with another fused ring. This diagram shows biosynthesis of nocardicin A, a naturally occurring monobactam, via the pentapeptide formed by condensation of L-4-hydroxyphenylglycine (L-pHPG), L-arginine and L-serine. Other naturally occurring monobactams are also shown but the biosynthetic pathway is not yet fully characterized. Sulfazecin and other 3-aminomonobactamic acid derivatives are derived from serine or threonine, and tabtoxinine-beta-lactam is a phytotoxin. Aztreonam, a synthetic monobactam originally isolated as SQ 26,180 from Chromobacterium violaceum, is the first clinically used monobactam.

Reactions:
  L-Aspartate => 4-Phospho-L-aspartate. ATP + L-Aspartate <=> ADP + 4-Phospho-L-aspartate (R00480, EC 2.7.2.4). Catalysed by aspartate kinase: CPC19_08290.
  Sulfate => Adenylyl sulfate. ATP + Sulfate <=> Diphosphate + Adenylyl sulfate (R00529, EC 2.7.7.4). Catalysed by sulfate adenylyltransferase subunit 2: CPC19_02870.
